LEUSYN-PWY, BRANCHED-CHAIN-AA-SYN-PWY in Pseudomonas putida KT2440
Subsystem of Generated from BioCyc Pathway/Genome Database (SystemsBioinformatics/pub-data), a genome-scale metabolic model of Pseudomonas putida KT2440. It holds 5 reactions and 4 genes.

1. 3-ISOPROPYLMALDEHYDROG-RXN (_3-ISOPROPYLMALDEHYDROG-RXN)
   (2R,3S)-3-isopropylmalate + NAD+ -> (2S)-2-isopropyl-3-oxosuccinate + NADH + H+  (CCO-CYTOSOL)
   Genes: PP_1988
   Note: BIOCYC: 3-ISOPROPYLMALDEHYDROG-RXN

2. 2-Oxo-4-methyl-3-carboxypentanoate decarboxylation (RXN-7800)
   (2S)-2-isopropyl-3-oxosuccinate + H+ -> 4-methyl-2-oxopentanoate + CO2  (CCO-CYTOSOL)
   Note: BIOCYC: RXN-7800

3. 3-Isopropylmalate hydro-lyase (RXN-8991)
   (2R,3S)-3-isopropylmalate <-> 2-isopropylmaleate + H2O  (CCO-CYTOSOL)
   Genes: (PP_1985) or (PP_1986)
   Note: BIOCYC: RXN-8991

4. 3-ISOPROPYLMALISOM-RXN (_3-ISOPROPYLMALISOM-RXN)
   2-isopropylmaleate + H2O <-> (2S)-2-isopropylmalate  (CCO-CYTOSOL)
   Genes: (PP_1985) or (PP_1986)
   Note: BIOCYC: 3-ISOPROPYLMALISOM-RXN

5. 2-ISOPROPYLMALATESYN-RXN (_2-ISOPROPYLMALATESYN-RXN), EC 2.3.3.13
   3-methyl-2-oxobutanoate + acetyl-CoA + H2O -> (2S)-2-isopropylmalate + CoA + H+  (CCO-CYTOSOL)
   Genes: PP_1025
   Note: BIOCYC: 2-ISOPROPYLMALATESYN-RXN

Genes: PP_1988, PP_1985, PP_1986, PP_1025